One subsystem of SRR9275499.asm1 (Gibbons-Lab/2021_microbiome_course_data), a genome-scale metabolic model of an organism or community that the file does not name: 4 reactions and 8 genes.
The model file names no subsystems; reactions are grouped by the subsystem or pathway that their identifiers have in BiGG, VMH, KEGG or MetaCyc, so a group may be only a fragment of its pathway.

reaction | equation | compartment | EC | gene rule | PMID
Methylglyoxal synthase | Dihydroxyacetone phosphate → Methylglyoxal + Phosphate | cytosol | 4.2.3.3 | k141_44_5 (can also be spontaneous) | -
Aldose reductase (methylglyoxal) | H+ + Methylglyoxal + Nicotinamide adenine dinucleotide phosphate - reduced → Acetol cytosol + Nicotinamide adenine dinucleotide phosphate | cytosol | 1.1.1.- | k141_17_6 or k141_41_4 or k141_60_141 or k141_89_5 or k141_97_137 or k141_98_257 | -
D-Lactaldehyde:NAD+ 1-oxidoreductase | H+ + Methylglyoxal + Nicotinamide adenine dinucleotide - reduced → D-Lactaldehyde + Nicotinamide adenine dinucleotide | cytosol | 1.1.1.78, 1.1.1.79 | k141_60_141 or k141_97_137 | -
Lacaldehyde reductase (R-propane-1,2-diol forming) | H+ + D-Lactaldehyde + Nicotinamide adenine dinucleotide - reduced ⇌ (R)-Propane-1,2-diol + Nicotinamide adenine dinucleotide | cytosol | 1.1.1.77 | k141_60_141 or k141_98_283 | -

Genes: k141_17_6, k141_41_4, k141_60_141, k141_89_5, k141_97_137, k141_98_257, k141_98_283, k141_44_5

Subsystem: Methylglyoxal Metabolism